One subsystem of Gut microbiome atlas model msp_0603c, a genome-scale metabolic model of Selenomonas artemidis (metagenomic species pangenome msp_0603c): 20 reactions.
The model file names no subsystems; reactions are grouped by the subsystem or pathway that their identifiers have in BiGG, VMH, KEGG or MetaCyc, so a group may be only a fragment of its pathway.

reaction | equation | compartment | EC | gene rule | PMID
L-Arginine carboxy-lyase | L-Arginine + H+ → CO2 + Agmatine | cytosol | 4.1.1.19 | - | -
Agmatine amidinohydrolase | H2O + Agmatine → Urea + Putrescine | cytosol | 3.5.3.11 | - | -
N-Carbamoylputrescine amidohydrolase | H2O + 2 H+ + N-Carbamoylputrescine → CO2 + NH3 + Putrescine | cytosol | 3.5.1.53 | - | -
L-Proline:NAD+ 5-oxidoreductase | NAD + L-Proline ⇌ NADH + H+ + 1-Pyrroline-5-carboxylate | cytosol | 1.5.1.2 | - | -
L-Proline:NADP+ 5-oxidoreductase | NADP + L-Proline ⇌ NADPH + H+ + 1-Pyrroline-5-carboxylate | cytosol | 1.5.1.2 | - | -
4-Aminobutyraldehyde:NAD+ oxidoreductase | H2O + NADP + 4-Aminobutanal → NADPH + 2 H+ + GABA | cytosol | 1.2.1.3 | - | -
L-Histidine:4-aminobutanoate ligase (AMP-forming) | ATP + L-Histidine + GABA → PPi + AMP + Homocarnosine | cytosol | 6.3.2.11 | - | -
N2-Acetyl-L-ornithine:2-oxoglutarate aminotransferase | 2-Oxoglutarate + N-Acetylornithine ⇌ L-Glutamate + 2-Acetamido-5-oxopentanoate | cytosol | 2.6.1.11 | - | -
ATP:L-glutamate 5-phosphotransferase | ATP + L-Glutamate + H+ ⇌ ADP + L-Glutamyl 5-phosphate | cytosol | 2.7.2.11 | - | -
L-Glutamate-5-semialdehyde:NADP+ 5-oxidoreductase (phosphorylationg) | NADP + Phosphate + L-Glutamate5-semialdehyde ⇌ NADPH + L-Glutamyl 5-phosphate | cytosol | 1.2.1.41 | - | -
Acetyl-CoA:L-glutamate N-acetyltransferase | Acetyl-CoA + L-Glutamate → CoA + H+ + N-Acetyl-L-glutamate | cytosol | 2.3.1.1 | - | -
N2-Acetyl-L-ornithine:L-glutamate N-acetyltransferase | L-Glutamate + N-Acetylornithine ⇌ Ornithine + N-Acetyl-L-glutamate | cytosol | 2.3.1.35 | - | -
L-Ornithine carboxy-lyase | Ornithine + H+ → CO2 + Putrescine | cytosol | 4.1.1.17 | - | -
Carbamoyl-phosphate:L-ornithine carbamoyltransferase | Ornithine + Carbamoylphosphate → Phosphate + 2 H+ + Citrulline | cytosol | 2.1.3.3 | - | -
ATP:N-acetyl-L-glutamate 5-phosphotransferase | ATP + H+ + N-Acetyl-L-glutamate ⇌ ADP + n-acetylglutamyl-phosphate | cytosol | 2.7.2.8 | - | -
N-Acetyl-L-glutamate-5-semialdehyde:NADP+ 5-oxidoreductase | NADP + Phosphate + 2-Acetamido-5-oxopentanoate ⇌ NADPH + n-acetylglutamyl-phosphate | cytosol | 1.2.1.38 | - | -
4-aminobutanal:NAD+ 1-oxidoreductase | H2O + NAD + 4-Aminobutanal → NADH + 2 H+ + GABA | cytosol | 1.2.1.19, 1.2.1.3 | - | -
trans-4-Hydroxy-L-proline:NAD+ 5-oxidoreductase | NAD + trans-4-Hydroxy-L-proline ⇌ NADH + H+ + 3-Hydroxy-L-1-pyrroline-5-carboxylate | cytosol | 1.5.1.2, 1.5.1.12 | - | -
trans-4-Hydroxy-L-proline:NADP+ 5-oxidoreductase | NADP + trans-4-Hydroxy-L-proline ⇌ NADPH + H+ + 3-Hydroxy-L-1-pyrroline-5-carboxylate | cytosol | 1.5.1.2, 1.5.1.12 | - | -
N4-Acetylaminobutanal:NAD+ oxidoreductase | H2O + NAD + N4-Acetylaminobutanal → NADH + 2 H+ + 4-Acetamidobutanoate | cytosol | 1.2.1.3 | - | -

Subsystem: Arginine and proline metabolism